Pathway: Metabolic pathways - Terrihabitans soli (part 6 of 6)
KEGG pathway tso01100
Organism: Terrihabitans soli (Prokaryotes > Bacteria > Alphaproteobacteria > Terrihabitans)
Projected from a reference pathway through KEGG orthologs, so not all of it need apply to this organism.

Further reactions:
* D-Arginine <=> 5-Guanidino-2-oxopentanoate. D-Arginine + 2-Oxo acid <=> 5-Guanidino-2-oxopentanoate + D-Amino acid (R02924, EC 2.6.1.21). Catalysed by D-alanine transaminase: IZ6_17510.
* Indole <=> L-Tryptophan. L-Serine + Indole <=> L-Tryptophan + H2O (R00674, EC 4.2.1.20). Catalysed by tryptophan synthase alpha chain: trpA; tryptophan synthase beta chain: trpB.
* Pyridoxal phosphate <=> Pyridoxamine phosphate. Pyridoxamine phosphate + H2O + Oxygen <=> Pyridoxal phosphate + Ammonia + Hydrogen peroxide (R00277, EC 1.4.3.5). Catalysed by pyridoxamine 5'-phosphate oxidase: pdxH.
* Pyridoxamine phosphate <=> Pyridoxamine. ATP + Pyridoxamine <=> ADP + Pyridoxamine phosphate (R02493, EC 2.7.1.35). Catalysed by pyridoxine kinase: pdxY.
* O-Phospho-L-serine <=> L-Cysteine. O-Phospho-L-serine + Hydrogen sulfide <=> L-Cysteine + Orthophosphate (R07274, EC 2.5.1.47). Catalysed by cysteine synthase: IZ6_14090, IZ6_31580.
* Thiamine <=> 5-(2-Hydroxyethyl)-4-methylthiazole + 4-Amino-5-hydroxymethyl-2-methylpyrimidine. Thiamine + H2O <=> 4-Amino-5-hydroxymethyl-2-methylpyrimidine + 5-(2-Hydroxyethyl)-4-methylthiazole + H+ (R02133, EC 3.5.99.2). Catalysed by thiaminase (transcriptional activator TenA): thiED (IZ6_01580).
* 4-Amino-5-aminomethyl-2-methylpyrimidine <=> 4-Amino-5-hydroxymethyl-2-methylpyrimidine. 4-Amino-5-aminomethyl-2-methylpyrimidine + H2O <=> 4-Amino-5-hydroxymethyl-2-methylpyrimidine + Ammonia (R09993, EC 3.5.99.2). Catalysed by thiaminase (transcriptional activator TenA): thiED.
* dTTP <=> dTMP. dTTP + H2O <=> dTMP + Diphosphate (R11323, EC 3.6.1.9, 3.6.1.-). Catalysed by nucleoside triphosphate diphosphatase: mazG; nucleoside triphosphate pyrophosphatase: IZ6_00530, IZ6_26070.
* Thymidine <=> dTMP. dTMP + H2O <=> Thymidine + Orthophosphate (R01569, EC 3.1.3.5, 3.1.3.89). Catalysed by 5'/3'-nucleotidase: surE; 5'-nucleotidase: IZ6_09390.
* 3-Hydroxypimeloyl-CoA <=> 3-Oxopimeloyl-CoA. 3-Hydroxypimeloyl-CoA + NAD+ <=> 3-Oxopimeloyl-CoA + NADH + H+ (R05305, EC 1.1.1.35). Catalysed by 3-hydroxyacyl-CoA dehydrogenase / enoyl-CoA hydratase / 3-hydroxybutyryl-CoA epimerase: IZ6_16370.
* Biotin <=> Biotinyl-5'-AMP. ATP + Biotin <=> Diphosphate + Biotinyl-5'-AMP (R01074, EC 6.3.4.15). Catalysed by BirA family transcriptional regulator, biotin operon repressor / biotin---[acetyl-CoA-carboxylase] ligase: birA (IZ6_14900).
* Biotinyl-5'-AMP <=> Holo-[carboxylase]. Biotinyl-5'-AMP + Apo-[carboxylase] <=> AMP + Holo-[carboxylase] (R05145, EC 6.3.4.15). Catalysed by BirA family transcriptional regulator, biotin operon repressor / biotin---[acetyl-CoA-carboxylase] ligase: birA.
* (S)-Allantoin <=> (R)(-)-Allantoin (R03925, EC 5.1.99.3). Catalysed by allantoin racemase: IZ6_29620.
* Urea <=> Urea-1-carboxylate. ATP + Urea + HCO3- <=> ADP + Orthophosphate + Urea-1-carboxylate (R00774, EC 6.3.4.6). Catalysed by urea/guanidine carboxylase: IZ6_30610.
* Urea-1-carboxylate <=> CO2. Urea-1-carboxylate + H2O <=> 2 CO2 + 2 Ammonia (R00005, EC 3.5.1.54). Catalysed by allophanate hydrolase: IZ6_30600.
* Urea <=> HCO3-. Urea + 2 H2O <=> HCO3- + 2 Ammonia (R13420, EC 3.5.1.5). Catalysed by urease subunit alpha: ureC (IZ6_22560); urease subunit gamma/beta: ureAB (IZ6_22540).
* HCO3- <=> CO2. HCO3- + H+ <=> CO2 + H2O (R10092, EC 4.2.1.1). Catalysed by carbonic anhydrase: cah (IZ6_01860).
* alpha-Maltose 1-phosphate <=> Amylose. alpha-Maltose 1-phosphate + Amylose(n) <=> Orthophosphate + Amylose(n+2) (R09994, EC 2.4.99.16). Catalysed by starch synthase (maltosyl-transferring): glgE (IZ6_27920).
* Starch <=> Dextrin. Starch <=> Dextrin + Maltose (R02112, EC 3.2.1.1). Catalysed by maltose alpha-D-glucosyltransferase / alpha-amylase: IZ6_27910.
* Maltodextrin <=> Maltose. Maltodextrin + H2O <=> Maltose (R11262, EC 3.2.1.1). Catalysed by maltose alpha-D-glucosyltransferase / alpha-amylase: IZ6_27910.
* Maltose <=> D-Glucose. Maltose + H2O <=> 2 D-Glucose (R00028, EC 3.2.1.20). Catalysed by alpha-glucosidase: IZ6_04340.
* Maltose <=> alpha,alpha-Trehalose (R01557, EC 5.4.99.16). Catalysed by maltose alpha-D-glucosyltransferase / alpha-amylase: IZ6_27910.
* Maltose <=> D-Glucose. Amylose + n D-Glucose <=> n Maltose (R05196, EC 2.4.1.25). Catalysed by 4-alpha-glucanotransferase: IZ6_27930.
* 4a-Hydroxytetrahydrobiopterin <=> Dihydrobiopterin. 4a-Hydroxytetrahydrobiopterin <=> Dihydrobiopterin + H2O (R04734, EC 4.2.1.96). Catalysed by 4a-hydroxytetrahydrobiopterin dehydratase: IZ6_02260.
* Tetrahydrobiopterin <=> 7,8-Dihydrobiopterin. Tetrahydrobiopterin + NADP+ <=> 7,8-Dihydrobiopterin + NADPH + H+ (R11765, EC 1.5.1.3). Catalysed by dihydrofolate reductase: folA.
* Naringenin <=> Naringenin 7-O-beta-D-glucoside. Naringenin 7-O-beta-D-glucoside + H2O <=> Naringenin + beta-D-Glucose (R13081, EC 3.2.1.21). Catalysed by beta-glucosidase: IZ6_27860.
* (S)-4-Hydroxymandelonitrile <=> Dhurrin. Dhurrin + H2O <=> (S)-4-Hydroxymandelonitrile + beta-D-Glucose (R10035, EC 3.2.1.21). Catalysed by beta-glucosidase: IZ6_27860.
* Reduced FMN <=> FMN. Reduced FMN + NADP+ <=> FMN + NADPH + H+ (R05706, EC 1.5.1.38). Catalysed by FMN reductase: IZ6_11730.
* S-(Hydroxymethyl)glutathione <=> S-Formylglutathione. S-(Hydroxymethyl)glutathione + NAD+ <=> S-Formylglutathione + NADH + H+ (R06983, EC 1.1.1.284). Catalysed by S-(hydroxymethyl)glutathione dehydrogenase / alcohol dehydrogenase: IZ6_18930.
* Methylamine <=> N-Methyl-L-glutamate. Methylamine + L-Glutamate <=> Ammonia + N-Methyl-L-glutamate (R01586, EC 2.1.1.21). Catalysed by methylamine---glutamate N-methyltransferase subunit A: IZ6_30340; methylamine---glutamate N-methyltransferase subunit B: fwdC (IZ6_30330); methylamine---glutamate N-methyltransferase subunit C: glxD (IZ6_30320).
* N-Methyl-L-glutamate <=> Formaldehyde. N-Methyl-L-glutamate + Acceptor + H2O <=> L-Glutamate + Formaldehyde + Reduced acceptor (R00609, EC 1.5.99.5). Catalysed by methylglutamate dehydrogenase subunit A: soxB (IZ6_30360); methylglutamate dehydrogenase subunit B: IZ6_30370; methylglutamate dehydrogenase subunit C: IZ6_30380; methylglutamate dehydrogenase subunit D: IZ6_30390.
* Molybdoenzyme molybdenum cofactor <=> Guanylyl molybdenum cofactor. Molybdoenzyme molybdenum cofactor + GTP <=> Guanylyl molybdenum cofactor + Diphosphate (R11581, EC 2.7.7.77). Catalysed by molybdenum cofactor guanylyltransferase: mobA (IZ6_28300).
* 5-Oxoproline <=> L-Glutamate. ATP + 5-Oxoproline + 2 H2O <=> ADP + Orthophosphate + L-Glutamate (R00251, EC 3.5.2.9). Catalysed by 5-oxoprolinase (ATP-hydrolysing) subunit A: IZ6_28340.
* Propanoate <=> Propanoyl-CoA. ATP + Propanoate + CoA <=> AMP + Diphosphate + Propanoyl-CoA (R00925, EC 6.2.1.1). Catalysed by acetyl-CoA synthetase: acsA.
* myo-Inositol 4-phosphate <=> myo-Inositol. myo-Inositol 4-phosphate + H2O <=> myo-Inositol + Orthophosphate (R01186, EC 3.1.3.25). Catalysed by myo-inositol-1(or 4)-monophosphatase: suhB, IZ6_24080.
* 3,4-Dihydroxymandelaldehyde <=> 3,4-Dihydroxyphenylethyleneglycol. 3,4-Dihydroxyphenylethyleneglycol + NAD+ <=> 3,4-Dihydroxymandelaldehyde + NADH + H+ (R04880, EC 1.1.1.1). Catalysed by S-(hydroxymethyl)glutathione dehydrogenase / alcohol dehydrogenase: IZ6_18930.
* Creatinine <=> Creatine. Creatinine + H2O <=> Creatine (R01884, EC 3.5.2.10). Catalysed by creatinine amidohydrolase: IZ6_04820, IZ6_12670, IZ6_30550.
* L-Glutamate 5-semialdehyde <=> L-Glutamate. L-Glutamate 5-semialdehyde + NAD+ + H2O <=> L-Glutamate + NADH + H+ (R00245, EC 1.2.1.88). Catalysed by RHH-type transcriptional regulator, proline utilization regulon repressor / proline dehydrogenase / delta 1-pyrroline-5-carboxylate dehydrogenase: IZ6_05200.
* 3'-Phosphoadenylyl sulfate <=> Adenylyl sulfate. 3'-Phosphoadenylyl sulfate + H2O <=> Adenylyl sulfate + Orthophosphate (R00508, EC 3.1.3.7). Catalysed by 3'(2'), 5'-bisphosphate nucleotidase: IZ6_07030.
* sn-Glycerol 3-phosphate <=> Glycerone phosphate. sn-Glycerol 3-phosphate + NAD+ <=> Glycerone phosphate + NADH + H+ (R00842, EC 1.1.1.94). Catalysed by glycerol-3-phosphate dehydrogenase (NAD(P)+): gpsA (IZ6_02460).
* sn-Glycerol 3-phosphate <=> Glycerone phosphate. sn-Glycerol 3-phosphate + NADP+ <=> Glycerone phosphate + NADPH + H+ (R00844, EC 1.1.1.94). Catalysed by glycerol-3-phosphate dehydrogenase (NAD(P)+): gpsA.
* sn-Glycerol 3-phosphate <=> Glycerol. ATP + Glycerol <=> ADP + sn-Glycerol 3-phosphate (R00847, EC 2.7.1.30). Catalysed by glycerol kinase: IZ6_11350, glpK (IZ6_29490).
* sn-Glycerol 3-phosphate <=> Glycerone phosphate. sn-Glycerol 3-phosphate + FAD <=> Glycerone phosphate + FADH2 (R00848, EC 1.1.5.3). Catalysed by glycerol-3-phosphate dehydrogenase: IZ6_11370, IZ6_29560, IZ6_30710.
* sn-Glycerol 3-phosphate <=> 1-Acyl-sn-glycerol 3-phosphate. Acyl phosphate + sn-Glycerol 3-phosphate <=> 1-Acyl-sn-glycerol 3-phosphate + Orthophosphate (R12241, EC 2.3.1.275). Catalysed by acyl phosphate:glycerol-3-phosphate acyltransferase: plsY (IZ6_18570).
* 1,2-Diacyl-sn-glycerol <=> Phosphatidate. ATP + 1,2-Diacyl-sn-glycerol <=> ADP + Phosphatidate (R02240, EC 2.7.1.107). Catalysed by diacylglycerol kinase (ATP): dgkA (IZ6_15220).
* Phosphatidylethanolamine <=> Phosphatidate. Phosphatidylethanolamine + H2O <=> Ethanolamine + Phosphatidate (R02051, EC 3.1.4.4). Catalysed by phospholipase D1/2: IZ6_26990.
* CDP-diacylglycerol + Phosphatidylglycerol <=> Cardiolipin. Phosphatidylglycerol + CDP-diacylglycerol <=> Cardiolipin + CMP (R02030, EC 2.7.8.41). Catalysed by cardiolipin synthase (CMP-forming): pgsA (IZ6_08640), IZ6_16040.
* D-Glucose 6-phosphate <=> D-Glucose. ATP + D-Glucose <=> ADP + D-Glucose 6-phosphate (R00299, EC 2.7.1.2). Catalysed by glucokinase: glk.
* D-Glucose 6-phosphate <=> D-Fructose 6-phosphate (R00771, EC 5.3.1.9). Catalysed by glucose-6-phosphate isomerase: IZ6_23940.
* D-Ornithine <=> 5-Amino-2-oxopentanoic acid. D-Ornithine + 2-Oxo acid <=> 5-Amino-2-oxopentanoic acid + D-Amino acid (R02459, EC 2.6.1.21). Catalysed by D-alanine transaminase: IZ6_17510.
* Glutathione <=> Cys-Gly. Glutathione + H2O <=> Cys-Gly + L-Glutamate (R00494, EC 3.4.19.13). Catalysed by gamma-glutamyltranspeptidase / glutathione hydrolase: ggt (IZ6_05100).
* Cys-Gly <=> Glycine + L-Cysteine. Cys-Gly + H2O <=> L-Cysteine + Glycine (R00899, EC 3.4.11.1, 3.4.11.2). Catalysed by leucyl aminopeptidase: pepA (IZ6_15920), IZ6_27610; aminopeptidase N: IZ6_10390.
* Glutathione <=> (5-L-Glutamyl)-L-amino acid. Glutathione + L-Amino acid <=> Cys-Gly + (5-L-Glutamyl)-L-amino acid (R01262, EC 2.3.2.2). Catalysed by gamma-glutamyltranspeptidase / glutathione hydrolase: ggt.
* Glutathione <=> R-S-Glutathione. RX + Glutathione <=> Halide + R-S-Glutathione (R03522, EC 2.5.1.18). Catalysed by glutathione S-transferase: IZ6_05420, IZ6_12890, IZ6_15230, IZ6_18820, gst10 (IZ6_18920), IZ6_21820, IZ6_28010.
* R-S-Glutathione <=> R-S-Cysteinylglycine. R-S-Glutathione + H2O <=> R-S-Cysteinylglycine + L-Glutamate (R03916, EC 2.3.2.2). Catalysed by gamma-glutamyltranspeptidase / glutathione hydrolase: ggt.
* R-S-Cysteinylglycine <=> S-Substituted L-cysteine. R-S-Cysteinylglycine + H2O <=> S-Substituted L-cysteine + Glycine (R04951, EC 3.4.11.1, 3.4.11.2). Catalysed by leucyl aminopeptidase: pepA, IZ6_27610; aminopeptidase N: IZ6_10390.
* Glutathione disulfide <=> Glutathione. 2 Glutathione + NADP+ <=> Glutathione disulfide + NADPH + H+ (R00115, EC 1.8.1.7). Catalysed by glutathione reductase (NADPH): gor (IZ6_11230).
* Glutathione <=> 5-Oxoproline + Cys-Gly. Glutathione <=> Cys-Gly + 5-Oxoproline (R11861, EC 4.3.2.7). Catalysed by glutathione-specific gamma-glutamylcyclotransferase: chaC (IZ6_02840).
* Glutathione disulfide <=> Glutathione. 2 Glutathione + ROOH <=> Glutathione disulfide + H2O + ROH (R12578, EC 1.11.1.27). Catalysed by glutaredoxin/glutathione-dependent peroxiredoxin: IZ6_08900.
* Peptide <=> L-Proline. Peptide + H2O <=> L-Proline + Peptide (R00135, EC 3.4.11.5). Catalysed by proline iminopeptidase: pip3 (IZ6_06680).
* (R)-Malate <=> Pyruvate. (R)-Malate + NAD+ <=> Pyruvate + CO2 + NADH + H+ (R00215, EC 1.1.1.83). Catalysed by tartrate dehydrogenase/decarboxylase / D-malate dehydrogenase: ttuC (IZ6_11840), IZ6_11910.
* Formamide <=> Ammonia. Formamide + H2O <=> Formate + Ammonia (R00524, EC 3.5.1.49). Catalysed by formamidase: IZ6_13230.
* ITP <=> IMP. ITP + H2O <=> IMP + Diphosphate (R00720, EC 3.6.1.66). Catalysed by XTP/dITP diphosphohydrolase: IZ6_28820; nucleoside triphosphate diphosphatase: mazG.
* ITP <=> IDP. ATP + IDP <=> ADP + ITP (R00722, EC 2.7.4.6). Catalysed by nucleoside-diphosphate kinase: ndk.
* Ethanol <=> Acetaldehyde. Ethanol + NADP+ <=> Acetaldehyde + NADPH + H+ (R00746, EC 1.1.1.2). Catalysed by alcohol dehydrogenase (NADP+): IZ6_28450.
* Ethanol <=> Acetaldehyde. Ethanol + NAD+ <=> Acetaldehyde + NADH + H+ (R00754, EC 1.1.1.1). Catalysed by S-(hydroxymethyl)glutathione dehydrogenase / alcohol dehydrogenase: IZ6_18930.
* O-Acetyl-L-homoserine <=> L-Homocysteine. O-Acetyl-L-homoserine + Hydrogen sulfide <=> L-Homocysteine + Acetate (R01287, EC 2.5.1.49). Catalysed by O-acetylhomoserine (thiol)-lyase: IZ6_13330.
* Acyl-[acyl-carrier protein] <=> trans-2,3-Dehydroacyl-[acyl-carrier protein]. Acyl-[acyl-carrier protein] + NADP+ <=> trans-2,3-Dehydroacyl-[acyl-carrier protein] + NADPH + H+ (R01404, EC 1.3.1.10). Catalysed by enoyl-[acyl-carrier protein] reductase I: IZ6_00090, IZ6_09620.
* Cob(I)alamin <=> Cobamide coenzyme. ATP + Cob(I)alamin <=> Triphosphate + Cobamide coenzyme (R01492, EC 2.5.1.17). Catalysed by cob(I)alamin adenosyltransferase: IZ6_29960.
* Deoxycytidine <=> dCMP. dCMP + H2O <=> Deoxycytidine + Orthophosphate (R01664, EC 3.1.3.5, 3.1.3.89). Catalysed by 5'/3'-nucleotidase: surE; 5'-nucleotidase: IZ6_09390.
* Pyridoxal <=> Pyridoxamine. Pyridoxamine + H2O + Oxygen <=> Pyridoxal + Ammonia + Hydrogen peroxide (R01710, EC 1.4.3.5). Catalysed by pyridoxamine 5'-phosphate oxidase: pdxH.
* Pyridoxal <=> Pyridoxine. Pyridoxine + Oxygen <=> Pyridoxal + Hydrogen peroxide (R01711, EC 1.4.3.5). Catalysed by pyridoxamine 5'-phosphate oxidase: pdxH.
* (R)-S-Lactoylglutathione <=> (R)-Lactate. (R)-S-Lactoylglutathione + H2O <=> Glutathione + (R)-Lactate (R01736, EC 3.1.2.6). Catalysed by hydroxyacylglutathione hydrolase: gloB (IZ6_02730).
* O-Acetyl-L-homoserine <=> L-Homoserine. Acetyl-CoA + L-Homoserine <=> CoA + O-Acetyl-L-homoserine (R01776, EC 2.3.1.31). Catalysed by homoserine O-acetyltransferase/O-succinyltransferase: metX.
* O-Acetyl-L-homoserine <=> L-Homocysteine. O-Acetyl-L-homoserine + Thiosulfate + Thioredoxin + H+ <=> L-Homocysteine + Sulfite + Thioredoxin disulfide + Acetate (R02026). Catalysed by O-acetylhomoserine (thiol)-lyase: IZ6_13330.
* Mannitol <=> D-Mannitol 1-phosphate. D-Mannitol 1-phosphate + H2O <=> Mannitol + Orthophosphate (R02167, EC 3.1.3.22). Catalysed by mannitol-1-/sugar-/sorbitol-6-phosphatase: IZ6_01930.
* Nicotinamide-beta-riboside <=> Nicotinamide D-ribonucleotide. Nicotinamide D-ribonucleotide + H2O <=> Nicotinamide-beta-riboside + Orthophosphate (R02323, EC 3.1.3.5). Catalysed by 5'/3'-nucleotidase: surE.
* Nicotinamide D-ribonucleotide <=> NAD+. NAD+ + H2O <=> AMP + Nicotinamide D-ribonucleotide (R00103, EC 3.6.1.9). Catalysed by nucleoside triphosphate diphosphatase: mazG.
* Nicotinamide D-ribonucleotide <=> NAD+. ATP + Nicotinamide D-ribonucleotide <=> Diphosphate + NAD+ (R00137, EC 2.7.7.18). Catalysed by nicotinate-nucleotide adenylyltransferase: nadD.
* Nicotinamide D-ribonucleotide <=> Nicotinate D-ribonucleotide. Nicotinamide D-ribonucleotide + H2O <=> Nicotinate D-ribonucleotide + Ammonia (R02322, EC 3.5.1.42). Catalysed by nicotinamide-nucleotide amidase: IZ6_17590.
* Deoxyuridine <=> dUMP. dUMP + H2O <=> Deoxyuridine + Orthophosphate (R02102, EC 3.1.3.5, 3.1.3.89). Catalysed by 5'/3'-nucleotidase: surE; 5'-nucleotidase: IZ6_09390.
* (R)-S-Lactoylglutathione <=> Methylglyoxal. (R)-S-Lactoylglutathione <=> Glutathione + Methylglyoxal (R02530, EC 4.4.1.5). Catalysed by lactoylglutathione lyase: IZ6_15350.
* beta-D-Fructose 6-phosphate <=> alpha-D-Glucose 6-phosphate. alpha-D-Glucose 6-phosphate <=> beta-D-Fructose 6-phosphate (R02740, EC 5.3.1.9). Catalysed by glucose-6-phosphate isomerase: IZ6_23940.
* 3-Oxoacyl-[acyl-carrier protein] <=> (3R)-3-Hydroxyacyl-[acyl-carrier protein]. (3R)-3-Hydroxyacyl-[acyl-carrier protein] + NADP+ <=> 3-Oxoacyl-[acyl-carrier protein] + NADPH + H+ (R02767, EC 1.1.1.100). Catalysed by 3-oxoacyl-[acyl-carrier protein] reductase: IZ6_03460, IZ6_06490, fabG_1, fabG_2, fabG_3, IZ6_12660, IZ6_13460, fabG_4, IZ6_19760, IZ6_21650, IZ6_24330.
* (3R)-3-Hydroxyacyl-[acyl-carrier protein] <=> trans-2,3-Dehydroacyl-[acyl-carrier protein]. (3R)-3-Hydroxyacyl-[acyl-carrier protein] <=> trans-2,3-Dehydroacyl-[acyl-carrier protein] + H2O (R10208, EC 4.2.1.59). Catalysed by 3-hydroxyacyl-[acyl-carrier protein] dehydratase / trans-2-decenoyl-[acyl-carrier protein] isomerase: fabA; 3-hydroxyacyl-[acyl-carrier-protein] dehydratase: fabZ.
* UDP-N-acetylmuramoyl-L-alanine <=> UDP-N-acetylmuramoyl-L-alanyl-D-glutamate. ATP + UDP-N-acetylmuramoyl-L-alanine + D-Glutamate <=> ADP + Orthophosphate + UDP-N-acetylmuramoyl-L-alanyl-D-glutamate (R02783, EC 6.3.2.9). Catalysed by UDP-N-acetylmuramoylalanine--D-glutamate ligase: murD (IZ6_21500).
* UDP-N-acetylmuramoyl-L-alanyl-gamma-D-glutamyl-L-lysine <=> UDPMurNAc(oyl-L-Ala-D-gamma-Glu-L-Lys-D-Ala-D-Ala). ATP + UDP-N-acetylmuramoyl-L-alanyl-gamma-D-glutamyl-L-lysine + D-Alanyl-D-alanine <=> ADP + Orthophosphate + UDPMurNAc(oyl-L-Ala-D-gamma-Glu-L-Lys-D-Ala-D-Ala) (R04573, EC 6.3.2.10). Catalysed by UDP-N-acetylmuramoyl-tripeptide--D-alanyl-D-alanine ligase: murF.
* UDPMurNAc(oyl-L-Ala-D-gamma-Glu-L-Lys-D-Ala-D-Ala) <=> MurAc(oyl-L-Ala-D-gamma-Glu-L-Lys-D-Ala-D-Ala)-diphospho-undecaprenol. UDPMurNAc(oyl-L-Ala-D-gamma-Glu-L-Lys-D-Ala-D-Ala) + di-trans,poly-cis-Undecaprenyl phosphate <=> UMP + MurAc(oyl-L-Ala-D-gamma-Glu-L-Lys-D-Ala-D-Ala)-diphospho-undecaprenol (R05629, EC 2.7.8.13). Catalysed by phospho-N-acetylmuramoyl-pentapeptide-transferase: mraY.
* MurAc(oyl-L-Ala-D-gamma-Glu-L-Lys-D-Ala-D-Ala)-diphospho-undecaprenol <=> Undecaprenyl-diphospho-N-acetylmuramoyl-(N-acetylglucosamine)-L-alanyl-gamma-D-glutamyl-L-lysyl-D-alanyl-D-alanine. MurAc(oyl-L-Ala-D-gamma-Glu-L-Lys-D-Ala-D-Ala)-diphospho-undecaprenol + UDP-N-acetyl-alpha-D-glucosamine <=> Undecaprenyl-diphospho-N-acetylmuramoyl-(N-acetylglucosamine)-L-alanyl-gamma-D-glutamyl-L-lysyl-D-alanyl-D-alanine + UDP (R05662, EC 2.4.1.227). Catalysed by UDP-N-acetylglucosamine--N-acetylmuramyl-(pentapeptide) pyrophosphoryl-undecaprenol N-acetylglucosamine transferase: murG.
* XTP <=> Xanthosine 5'-phosphate. XTP + H2O <=> Xanthosine 5'-phosphate + Diphosphate (R02720, EC 3.6.1.66). Catalysed by XTP/dITP diphosphohydrolase: IZ6_28820.
* Pantetheine <=> Pantetheine 4'-phosphate. ATP + Pantetheine <=> ADP + Pantetheine 4'-phosphate (R02971, EC 2.7.1.33). Catalysed by type I pantothenate kinase: coaA.
* UDP-N-acetylmuramoyl-L-alanine <=> UDP-N-acetylmuramate. ATP + UDP-N-acetylmuramate + L-Alanine <=> ADP + Orthophosphate + UDP-N-acetylmuramoyl-L-alanine (R03193, EC 6.3.2.8). Catalysed by UDP-N-acetylmuramate--alanine ligase: murC (IZ6_21470).
* 3-Hydroxyphenylacetate <=> 3,4-Dihydroxyphenylacetate. 3-Hydroxyphenylacetate + Oxygen + NADH + H+ <=> 3,4-Dihydroxyphenylacetate + NAD+ + H2O (R03299, EC 1.14.14.9). Catalysed by 4-hydroxyphenylacetate 3-monooxygenase: IZ6_13900.
* 2-Carboxy-2,5-dihydro-5-oxofuran-2-acetate <=> 2-Oxo-2,3-dihydrofuran-5-acetate. 2-Carboxy-2,5-dihydro-5-oxofuran-2-acetate <=> 2-Oxo-2,3-dihydrofuran-5-acetate + CO2 (R03470, EC 4.1.1.44). Catalysed by 4-carboxymuconolactone decarboxylase: IZ6_29230.
* 2',3'-Cyclic AMP <=> 3'-AMP. 2',3'-Cyclic AMP + H2O <=> 3'-AMP (R03537, EC 3.1.4.16). Catalysed by 2',3'-cyclic-nucleotide 2'-phosphodiesterase: IZ6_06070.
* 3'-AMP <=> Adenosine. 3'-AMP + H2O <=> Adenosine + Orthophosphate (R01562, EC 3.1.3.6). Catalysed by 5'/3'-nucleotidase: surE.
* 2',3'-Cyclic UMP <=> 3'-UMP. 2',3'-Cyclic UMP + H2O <=> 3'-UMP (R03538, EC 3.1.4.16). Catalysed by 2',3'-cyclic-nucleotide 2'-phosphodiesterase: IZ6_06070.
* 3'-UMP <=> Uridine. 3'-UMP + H2O <=> Uridine + Orthophosphate (R01877, EC 3.1.3.6). Catalysed by 5'/3'-nucleotidase: surE.
* Carbamate <=> Carbamoyl phosphate. ATP + Carbamate <=> ADP + Carbamoyl phosphate (R01395, EC 6.3.5.5). Catalysed by carbamoyl-phosphate synthase large subunit: carB; carbamoyl-phosphate synthase small subunit: carA.
* L-Selenocysteine <=> L-Alanine + Hydrogen selenide. L-Selenocysteine + Reduced acceptor <=> Hydrogen selenide + L-Alanine + Acceptor (R03599, EC 4.4.1.16). Catalysed by cysteine desulfurase / selenocysteine lyase: IZ6_18120.
* Glutaminyl-tRNA <=> L-Glutamyl-tRNA(Gln). Glutaminyl-tRNA + L-Glutamate + Orthophosphate + ADP <=> L-Glutamyl-tRNA(Gln) + L-Glutamine + ATP + H2O (R03905, EC 6.3.5.7). Catalysed by aspartyl-tRNA(Asn)/glutamyl-tRNA(Gln) amidotransferase subunit A: gatA (IZ6_12290); aspartyl-tRNA(Asn)/glutamyl-tRNA(Gln) amidotransferase subunit B: gatB (IZ6_12330); aspartyl-tRNA(Asn)/glutamyl-tRNA(Gln) amidotransferase subunit C: gatC (IZ6_12280).
* 2',3'-Cyclic CMP <=> 3'-CMP. 2',3'-Cyclic CMP + H2O <=> 3'-CMP (R03929, EC 3.1.4.16). Catalysed by 2',3'-cyclic-nucleotide 2'-phosphodiesterase: IZ6_06070.
* 3'-CMP <=> Cytidine. 3'-CMP + H2O <=> Cytidine + Orthophosphate (R02370, EC 3.1.3.6). Catalysed by 5'/3'-nucleotidase: surE.
* 3-Hydroxyisovaleryl-CoA <=> 3-Methylcrotonyl-CoA. 3-Hydroxyisovaleryl-CoA <=> 3-Methylcrotonyl-CoA + H2O (R04137, EC 4.2.1.17). Catalysed by 3-hydroxyacyl-CoA dehydrogenase / enoyl-CoA hydratase / 3-hydroxybutyryl-CoA epimerase: IZ6_16370.
* (2S,3S)-3-Hydroxy-2-methylbutanoyl-CoA <=> 2-Methylacetoacetyl-CoA. (2S,3S)-3-Hydroxy-2-methylbutanoyl-CoA + NAD+ <=> 2-Methylacetoacetyl-CoA + NADH + H+ (R04203, EC 1.1.1.35). Catalysed by 3-hydroxyacyl-CoA dehydrogenase / enoyl-CoA hydratase / 3-hydroxybutyryl-CoA epimerase: IZ6_16370.
* (2S,3S)-3-Hydroxy-2-methylbutanoyl-CoA <=> 2-Methylbut-2-enoyl-CoA. (2S,3S)-3-Hydroxy-2-methylbutanoyl-CoA <=> 2-Methylbut-2-enoyl-CoA + H2O (R04204, EC 4.2.1.17). Catalysed by 3-hydroxyacyl-CoA dehydrogenase / enoyl-CoA hydratase / 3-hydroxybutyryl-CoA epimerase: IZ6_16370.
* O-1-Alk-1-enyl-2-acyl-sn-glycero-3-phosphoethanolamine <=> 2-Acyl-1-(1-alkenyl)-sn-glycero-3-phosphate. O-1-Alk-1-enyl-2-acyl-sn-glycero-3-phosphoethanolamine + H2O <=> 2-Acyl-1-(1-alkenyl)-sn-glycero-3-phosphate + Ethanolamine (R07385, EC 3.1.4.4). Catalysed by phospholipase D1/2: IZ6_26990.
* L-Selenocystathionine <=> Selenohomocysteine. L-Selenocystathionine + H2O <=> Selenohomocysteine + Ammonia + Pyruvate (R04941, EC 4.4.1.13). Catalysed by cysteine-S-conjugate beta-lyase: metC.
* Selenohomocysteine <=> L-Selenomethionine. Selenohomocysteine + 5-Methyltetrahydropteroyltri-L-glutamate <=> L-Selenomethionine + Tetrahydropteroyltri-L-glutamate (R09365, EC 2.1.1.13, 2.1.1.14). Catalysed by 5-methyltetrahydrofolate--homocysteine methyltransferase: IZ6_30020; 5-methyltetrahydropteroyltriglutamate--homocysteine methyltransferase: metE.
* L-Selenomethionine <=> Selenomethionyl-tRNA(Met). ATP + L-Selenomethionine + tRNA(Met) <=> AMP + Diphosphate + Selenomethionyl-tRNA(Met) (R04773, EC 6.1.1.10). Catalysed by methionyl-tRNA synthetase: metG (IZ6_17380).
* 2',3'-Cyclic GMP <=> Guanosine 3'-phosphate. 2',3'-Cyclic GMP + H2O <=> Guanosine 3'-phosphate (R05135, EC 3.1.4.16). Catalysed by 2',3'-cyclic-nucleotide 2'-phosphodiesterase: IZ6_06070.
* Guanosine 3'-phosphate <=> Guanosine. Guanosine 3'-phosphate + H2O <=> Guanosine + Orthophosphate (R02148, EC 3.1.3.6). Catalysed by 5'/3'-nucleotidase: surE.
* trans-3-Chloroallyl aldehyde <=> trans-3-Chloro-2-propene-1-ol. trans-3-Chloro-2-propene-1-ol + NAD+ <=> trans-3-Chloroallyl aldehyde + NADH + H+ (R05233, EC 1.1.1.1). Catalysed by S-(hydroxymethyl)glutathione dehydrogenase / alcohol dehydrogenase: IZ6_18930.
* cis-3-Chloroallyl aldehyde <=> cis-3-Chloro-2-propene-1-ol. cis-3-Chloro-2-propene-1-ol + NAD+ <=> cis-3-Chloroallyl aldehyde + NADH + H+ (R05234, EC 1.1.1.1). Catalysed by S-(hydroxymethyl)glutathione dehydrogenase / alcohol dehydrogenase: IZ6_18930.
* Chloroacetic acid <=> Glycolate. Chloroacetic acid + H2O <=> Glycolate + Hydrochloric acid (R05287, EC 3.8.1.3). Catalysed by haloacetate dehalogenase: IZ6_11890.
* cis-2-Chloro-4-carboxymethylenebut-2-en-1,4-olide <=> 2-Chloromaleylacetate. cis-2-Chloro-4-carboxymethylenebut-2-en-1,4-olide + H2O <=> 2-Chloromaleylacetate (R05511, EC 3.1.1.45). Catalysed by carboxymethylenebutenolidase: IZ6_24300.
* 4-Chlorocatechol <=> 5-Chloro-2-hydroxymuconic semialdehyde. 4-Chlorocatechol + Oxygen <=> 5-Chloro-2-hydroxymuconic semialdehyde (R05406, EC 1.13.11.2). Catalysed by catechol 2,3-dioxygenase: IZ6_17430.
* Biuret <=> Urea-1-carboxylate. Biuret + H2O <=> Urea-1-carboxylate + Ammonia (R05563, EC 3.5.1.84). Catalysed by biuret amidohydrolase: IZ6_30490.
* (R,R)-Tartaric acid <=> 2-Hydroxy-3-oxosuccinate. (R,R)-Tartaric acid + NAD+ <=> 2-Hydroxy-3-oxosuccinate + NADH + H+ (R06180, EC 1.1.1.93). Catalysed by tartrate dehydrogenase/decarboxylase / D-malate dehydrogenase: ttuC, IZ6_11910.
* 4-Fluoromuconolactone <=> 2-Maleylacetate. 4-Fluoromuconolactone + H2O <=> 2-Maleylacetate + Hydrofluoric acid (R08121, EC 3.1.1.45). Catalysed by carboxymethylenebutenolidase: IZ6_24300.
* 1-Keto-D-chiro-inositol <=> 2,4,6/3,5-Pentahydroxycyclohexanone (R09952, EC 5.3.99.11). Catalysed by 2-keto-myo-inositol isomerase: IZ6_06850, IZ6_06880.
* Linamarin <=> Acetone cyanohydrin. Linamarin + H2O <=> Acetone cyanohydrin + beta-D-Glucose (R10040, EC 3.2.1.21). Catalysed by beta-glucosidase: IZ6_27860.
* (S)-2-Aminobutanoate <=> 2-Oxobutanoate. (S)-2-Aminobutanoate + 2-Oxoglutarate <=> 2-Oxobutanoate + L-Glutamate (R10991, EC 2.6.1.42). Catalysed by branched-chain amino acid aminotransferase: IZ6_08580.
* (S)-2-Aminobutanoate <=> gamma-L-Glutamyl-L-2-aminobutyrate. ATP + L-Glutamate + (S)-2-Aminobutanoate <=> ADP + Orthophosphate + gamma-L-Glutamyl-L-2-aminobutyrate (R10993, EC 6.3.2.2). Catalysed by glutamate---cysteine ligase: gshA.
* gamma-L-Glutamyl-L-2-aminobutyrate <=> Ophthalmate. ATP + gamma-L-Glutamyl-L-2-aminobutyrate + Glycine <=> ADP + Orthophosphate + Ophthalmate (R10994, EC 6.3.2.3). Catalysed by glutathione synthase: gshB.
* H. pylori KDO2-lipid IVA <=> Stearoyl-KDO2-lipid IVA. Octadecanoyl-[acyl-carrier protein] + H. pylori KDO2-lipid IVA <=> Stearoyl-KDO2-lipid IVA + Acyl-carrier protein (R12193, EC 2.3.1.-). Catalysed by Kdo2-lipid IVA lauroyltransferase/acyltransferase: IZ6_16910.
* Acyl-[acyl-carrier protein] <=> Acyl phosphate. Acyl-[acyl-carrier protein] + Orthophosphate <=> Acyl phosphate + Acyl-carrier protein (R12240, EC 2.3.1.274). Catalysed by phosphate acyltransferase: plsX (IZ6_13720).
* Daidzin <=> Daidzein. Daidzin + H2O <=> Daidzein + beta-D-Glucose (R13051, EC 3.2.1.21). Catalysed by beta-glucosidase: IZ6_27860.
* Triuret <=> 1-Carboxybiuret. Triuret + H2O <=> 1-Carboxybiuret + Ammonia (R13636, EC 3.5.2.-). Catalysed by triuret hydrolase: IZ6_30470.
* Acyl-[acyl-carrier protein] + Malonyl-[acyl-carrier protein] <=> 3-Oxoacyl-[acyl-carrier protein] + CO2 + Acyl-carrier protein (R02768, EC 2.3.1.179, 2.3.1.41). Catalysed by 3-oxoacyl-[acyl-carrier-protein] synthase I: fabB; 3-oxoacyl-[acyl-carrier-protein] synthase II: fabF.

Other genes on the map:
* fixN (IZ6_30220): cytochrome c oxidase subunit 1 [K00404; EC 7.1.1.9]
* fixO (IZ6_30210): cytochrome c oxidase, cbb3-type subunit II [K00405]
* fixP (IZ6_30190): Cbb3-type cytochrome c oxidase subunit FixP [K00406]
* IZ6_30200: hypothetical protein [K00407]
* fbcF3 (IZ6_08350): ubiquinol-cytochrome c reductase iron-sulfur subunit [K00411; EC 7.1.1.8]
* IZ6_08360: hypothetical protein [K00412]
* IZ6_08370: hypothetical protein [K00413]
* atpB (IZ6_09040): ATP synthase subunit a [K02108]
* atpF2 (IZ6_09060): ATP synthase subunit b 2 [K02109]
* atpF1 (IZ6_09070): ATP synthase subunit b [K02109]
* IZ6_09050: F0F1 ATP synthase subunit C [K02110]
* atpA (IZ6_01630): ATP synthase subunit alpha [K02111; EC 7.1.2.2, 7.2.2.1]
* atpD (IZ6_01610): ATP synthase subunit beta [K02112; EC 7.1.2.2, 7.2.2.1]
* atpH (IZ6_01640): ATP synthase subunit delta [K02113]
* atpC (IZ6_01590): ATP synthase epsilon chain [K02114]
* atpG (IZ6_01620): ATP synthase gamma chain [K02115]
* ctaG (IZ6_23820): cytochrome c oxidase assembly protein CtaG [K02258]
* ctaD (IZ6_23850): cytochrome c oxidase subunit 1 [K02274; EC 7.1.1.9]
* coxB (IZ6_23860): cytochrome c oxidase subunit 2 [K02275; EC 7.1.1.9]
* coxC (IZ6_23810): cytochrome c oxidase subunit III [K02276; EC 7.1.1.9]
* IZ6_21540: penicillin-binding protein [K03587; EC 3.4.16.4]
* mtgA (IZ6_00940): monofunctional biosynthetic peptidoglycan transglycosylase [K03814; EC 2.4.99.28]
* IZ6_26890: NADH dehydrogenase [K03885; EC 1.6.5.9]
* IZ6_10130: penicillin-binding protein [K05366; EC 2.4.99.28, 3.4.16.4]
* mrcA (IZ6_18300): penicillin-binding protein [K05366; EC 2.4.99.28, 3.4.16.4]
* pbpC (IZ6_31370): penicillin-binding protein [K05366; EC 2.4.99.28, 3.4.16.4]
* IZ6_09800: penicillin-binding protein 1C [K05367; EC 2.4.99.28]
* IZ6_17350: D-alanyl-D-alanine carboxypeptidase [K07258; EC 3.4.16.4]
* cycM (IZ6_27540): cytochrome c family protein [K08738]

Modules complete in this genome:
* Valine/isoleucine biosynthesis, pyruvate => valine / 2-oxobutanoate => isoleucine (M00019)
* Serine biosynthesis, glycerate-3P => serine (M00020)
* Cysteine biosynthesis, serine => cysteine (M00021)
* Shikimate pathway, phosphoenolpyruvate + erythrose-4P => chorismate (M00022)
* Tryptophan biosynthesis, chorismate => tryptophan (M00023)
* Histidine biosynthesis, PRPP => histidine (M00026)
* Ornithine biosynthesis, glutamate => ornithine (M00028)
* De novo purine biosynthesis, PRPP + glutamine => IMP (M00048)
* Adenine ribonucleotide biosynthesis, IMP => ADP,ATP (M00049)
* Guanine ribonucleotide biosynthesis, IMP => GDP,GTP (M00050)
* Pyrimidine ribonucleotide biosynthesis, UMP => UDP/UTP,CDP/CTP (M00052)
* Cytochrome c oxidase, cbb3-type (M00156)
* Deoxyribonucleotide biosynthesis, ADP/GDP/CDP/UDP => dATP/dGTP/dCTP/dUTP (M00053)
* NADH:quinone oxidoreductase, prokaryotes (M00144)
* Succinate dehydrogenase, prokaryotes (M00149)
* Citrate cycle, first carbon oxidation, oxaloacetate => 2-oxoglutarate (M00010)
* Citrate cycle, second carbon oxidation, 2-oxoglutarate => oxaloacetate (M00011)
* Glycolysis, core module involving three-carbon compounds (M00002)
* Gluconeogenesis, oxaloacetate => fructose-6P (M00003)
* Pentose phosphate pathway (Pentose phosphate cycle) (M00004)
* PRPP biosynthesis, ribose-5P => PRPP (M00005)
* Pentose phosphate pathway, oxidative phase, glucose-6P => ribulose-5P (M00006)
* NAD biosynthesis, aspartate => quinolinate => NAD (M00115)
* Glutathione biosynthesis, glutamate => glutathione (M00118)
* Pantothenate biosynthesis, valine/L-aspartate => pantothenate (M00119)
* Pentose phosphate pathway, non-oxidative phase, fructose-6P => ribose-5P (M00007)
* Citrate cycle (TCA cycle, Krebs cycle) (M00009)
* Proline biosynthesis, glutamate => proline (M00015)
* Lysine biosynthesis, succinyl-DAP pathway, aspartate => lysine (M00016)
* Threonine biosynthesis, aspartate => homoserine => threonine (M00018)
* Coenzyme A biosynthesis, pantothenate => CoA (M00120)
* Assimilatory sulfate reduction, sulfate => H2S (M00176)
* Cytochrome bc1 complex respiratory unit (M00151)
* Cytochrome c oxidase, prokaryotes (M00155)
* UDP-Glc biosynthesis, Glc => UDP-Glc (M00549)
* Assimilatory nitrate reduction, nitrate => ammonia (M00531)
* Isoleucine biosynthesis, threonine => 2-oxobutanoate => isoleucine (M00570)
* F-type ATPase, prokaryotes and chloroplasts (M00157)
* Leucine biosynthesis, 2-oxoisovalerate => 2-oxoisocaproate (M00432)
* Fatty acid biosynthesis, initiation (M00082)
* Fatty acid biosynthesis, elongation (M00083)
* CAM (Crassulacean acid metabolism), dark (M00168)
* Pyruvate oxidation, pyruvate => acetyl-CoA (M00307)
* Phosphatidylcholine (PC) biosynthesis, PE => PC (M00091)
* Phosphatidylethanolamine (PE) biosynthesis, PA => PS => PE (M00093)
* CAM (Crassulacean acid metabolism), light (M00169)
* Arginine biosynthesis, ornithine => arginine (M00844)
* dTDP-L-Rha biosynthesis, Glc-1P => dTDP-L-Rha (M00793)
* Lipoic acid biosynthesis, plants and bacteria, octanoyl-ACP => dihydrolipoyl-E2/H (M00881)
* Molybdenum cofactor biosynthesis, GTP => molybdenum cofactor (M00880)
* Pyrimidine deoxyribonucleotide biosynthesis, UDP => dTTP (M00938)
* Proline degradation, proline => glutamate (M00970)
* UDP-GlcNAc biosynthesis, prokaryotes, Fru-6P => UDP-GlcNAc (M00909)
* UDP-MurNAc biosynthesis, Fru-6P => UDP-MurNAc (M00995)
* UDP-GlcA/GalA biosynthesis, UDP-Glc => UDP-GlcA => UDP-GalA (M00999)
* GDP-Man biosynthesis, Fru-6P => GDP-Man (M01000)

Related pathways:
* Glycolysis / Gluconeogenesis; Citrate cycle (TCA cycle); Pentose phosphate pathway; Pentose and glucuronate interconversions; Fructose and mannose metabolism; Galactose metabolism; Ascorbate and aldarate metabolism; Fatty acid biosynthesis; Fatty acid degradation; Ubiquinone and other terpenoid-quinone biosynthesis; Oxidative phosphorylation; Arginine biosynthesis; Purine metabolism; Pyrimidine metabolism; Alanine, aspartate and glutamate metabolism; Glycine, serine and threonine metabolism; Monobactam biosynthesis; Cysteine and methionine metabolism; Valine, leucine and isoleucine degradation; Valine, leucine and isoleucine biosynthesis; Lysine biosynthesis; Lysine degradation; Arginine and proline metabolism; Carbapenem biosynthesis; Histidine metabolism; Tyrosine metabolism; Phenylalanine metabolism; Chlorocyclohexane and chlorobenzene degradation; Benzoate degradation; Fluorobenzoate degradation; Tryptophan metabolism; Phenylalanine, tyrosine and tryptophan biosynthesis; Novobiocin biosynthesis; Phenazine biosynthesis; beta-Alanine metabolism; Taurine and hypotaurine metabolism; Phosphonate and phosphinate metabolism; Selenocompound metabolism; Cyanoamino acid metabolism; D-Amino acid metabolism; Glutathione metabolism; Starch and sucrose metabolism; Amino sugar and nucleotide sugar metabolism; Streptomycin biosynthesis; Polyketide sugar unit biosynthesis; Acarbose and validamycin biosynthesis; Lipopolysaccharide biosynthesis; O-Antigen nucleotide sugar biosynthesis; Exopolysaccharide biosynthesis; Peptidoglycan biosynthesis; Teichoic acid biosynthesis; Glycerolipid metabolism; Inositol phosphate metabolism; Glycerophospholipid metabolism; Pyruvate metabolism; Xylene degradation; Toluene degradation; Polycyclic aromatic hydrocarbon degradation; Chloroalkane and chloroalkene degradation; Naphthalene degradation; Aminobenzoate degradation; Glyoxylate and dicarboxylate metabolism; Nitrotoluene degradation; Propanoate metabolism; Styrene degradation; Butanoate metabolism; C5-Branched dibasic acid metabolism; One carbon pool by folate; Methane metabolism; Carbon fixation by Calvin cycle; Other carbon fixation pathways; Thiamine metabolism; Riboflavin metabolism; Vitamin B6 metabolism; Nicotinate and nicotinamide metabolism; Pantothenate and CoA biosynthesis; Biotin metabolism; Lipoic acid metabolism; Folate biosynthesis; Atrazine degradation; Porphyrin metabolism; Terpenoid backbone biosynthesis; Carotenoid biosynthesis; Pinene, camphor and geraniol degradation; Sesquiterpenoid and triterpenoid biosynthesis; Nitrogen metabolism; Sulfur metabolism; Caprolactam degradation; Degradation of flavonoids; Biosynthesis of various plant secondary metabolites; Biosynthesis of unsaturated fatty acids
